# Metabolic pathways - Aeromonas caviae (part 4 of 7)
KEGG pathway acav01100
Organism: Aeromonas caviae (Prokaryotes > Bacteria > other Gammaproteobacteria > Aeromonas)
The steps and any description are KEGG's general ones. This genome's genes are matched to them by orthology.
Only part of this genome's gene assignments is listed here.

Thiamine biosynthesis, prokaryotes, AIR (+ DXP/tyrosine) => TMP/TPP (module M00127, partly present):
Step 4: 1-Deoxy-D-xylulose 5-phosphate + Iminoglycine + Thiocarboxy-[sulfur-carrier protein] <=> 2-[(2R,5Z)-2-Carboxy-4-methylthiazol-5(2H)-ylidene]ethyl phosphate. 1-Deoxy-D-xylulose 5-phosphate + Iminoglycine + Thiocarboxy-[sulfur-carrier protein] <=> 2-[(2R,5Z)-2-Carboxy-4-methylthiazol-5(2H)-ylidene]ethyl phosphate + Sulfur-carrier protein + 2 H2O (R10247, EC 2.8.1.10). Catalysed by thiazole synthase: VI35_19235.
Step 5: 2-[(2R,5Z)-2-Carboxy-4-methylthiazol-5(2H)-ylidene]ethyl phosphate <=> 2-(2-Carboxy-4-methylthiazol-5-yl)ethyl phosphate. Reaction R09977.
Step 6: New starting compound: Aminoimidazole ribotide <=> 4-Amino-2-methyl-5-(phosphooxymethyl)pyrimidine. Aminoimidazole ribotide + S-Adenosyl-L-methionine <=> 4-Amino-2-methyl-5-(phosphooxymethyl)pyrimidine + 5'-Deoxyadenosine + L-Methionine + Formate + CO (R03472, EC 4.1.99.17). Catalysed by phosphomethylpyrimidine synthase: VI35_19255.
Step 7: 4-Amino-2-methyl-5-(phosphooxymethyl)pyrimidine <=> 4-Amino-5-hydroxymethyl-2-methylpyrimidine diphosphate. ATP + 4-Amino-2-methyl-5-(phosphooxymethyl)pyrimidine <=> ADP + 4-Amino-5-hydroxymethyl-2-methylpyrimidine diphosphate (R04509, EC 2.7.4.7). Catalysed by hydroxymethylpyrimidine kinase / phosphomethylpyrimidine kinase / thiamine-phosphate diphosphorylase: VI35_19250.
Step 8: 4-Amino-5-hydroxymethyl-2-methylpyrimidine diphosphate + 2-(2-Carboxy-4-methylthiazol-5-yl)ethyl phosphate <=> Thiamin monophosphate. 4-Amino-5-hydroxymethyl-2-methylpyrimidine diphosphate + 2-(2-Carboxy-4-methylthiazol-5-yl)ethyl phosphate <=> Thiamin monophosphate + Diphosphate + CO2 (R10712, EC 2.5.1.3). Catalysed by hydroxymethylpyrimidine kinase / phosphomethylpyrimidine kinase / thiamine-phosphate diphosphorylase: VI35_19250.
Step 9: Thiamin monophosphate <=> Thiamin diphosphate. Reaction R00617.

Tyrosine degradation, tyrosine => homogentisate (module M00044, partly present):
Step 1: L-Tyrosine <=> 3-(4-Hydroxyphenyl)pyruvate. L-Tyrosine + 2-Oxoglutarate <=> 3-(4-Hydroxyphenyl)pyruvate + L-Glutamate (R00734, EC 2.6.1.1, 2.6.1.9). Catalysed by aspartate aminotransferase: VI35_13375; histidinol-phosphate aminotransferase: VI35_10550.
Step 2: 3-(4-Hydroxyphenyl)pyruvate <=> Homogentisate. 3-(4-Hydroxyphenyl)pyruvate + Oxygen <=> Homogentisate + CO2 (R02521, EC 1.13.11.27). Catalysed by 4-hydroxyphenylpyruvate dioxygenase: hppD (VI35_12700).
Step 3: Homogentisate <=> 4-Maleylacetoacetate. Homogentisate + Oxygen <=> 4-Maleylacetoacetate (R02519, EC 1.13.11.5). Catalysed by homogentisate 1,2-dioxygenase: VI35_12695.
Step 4: 4-Maleylacetoacetate <=> 4-Fumarylacetoacetate (R03181, EC 5.2.1.2). Catalysed by maleylacetoacetate isomerase: maiA (VI35_12685).
Step 5: 4-Fumarylacetoacetate <=> Acetoacetate + Fumarate. Acetoacetate + Fumarate <=> 4-Fumarylacetoacetate + H2O (R01364, EC 3.7.1.2). Catalysed by fumarylacetoacetate (FAA) hydrolase: VI35_12690.

Pyridoxal phosphate biosynthesis, erythrose-4P => pyridoxal-P (module M00124, partly present):
Step 1: D-Erythrose 4-phosphate <=> 4-Phospho-D-erythronate. Reaction R01825.
Step 2: 4-Phospho-D-erythronate <=> 2-Oxo-3-hydroxy-4-phosphobutanoate. 4-Phospho-D-erythronate + NAD+ <=> 2-Oxo-3-hydroxy-4-phosphobutanoate + NADH + H+ (R04210, EC 1.1.1.290). Catalysed by erythronate-4-phosphate dehydrogenase: VI35_12805.
Step 3: 2-Oxo-3-hydroxy-4-phosphobutanoate <=> O-Phospho-4-hydroxy-L-threonine. Reaction R05085.
Step 4: O-Phospho-4-hydroxy-L-threonine <=> 2-Amino-3-oxo-4-phosphonooxybutyrate. O-Phospho-4-hydroxy-L-threonine + NAD+ <=> 2-Amino-3-oxo-4-phosphonooxybutyrate + NADH + H+ (R05681, EC 1.1.1.262). Catalysed by 4-hydroxythreonine-4-phosphate dehydrogenase: pdxA (VI35_16505).
Step 5: 2-Amino-3-oxo-4-phosphonooxybutyrate <=> 3-Amino-2-oxopropyl phosphate. 2-Amino-3-oxo-4-phosphonooxybutyrate <=> 3-Amino-2-oxopropyl phosphate + CO2 (R07406, EC 1.1.1.262). Catalysed by 4-hydroxythreonine-4-phosphate dehydrogenase: pdxA.
Step 6: 3-Amino-2-oxopropyl phosphate <=> Pyridoxine phosphate. 3-Amino-2-oxopropyl phosphate + 1-Deoxy-D-xylulose 5-phosphate <=> Pyridoxine phosphate + Orthophosphate + 2 H2O (R05838, EC 2.6.99.2). Catalysed by pyridoxine 5-phosphate synthase: VI35_03310.
Step 7: Pyridoxine phosphate <=> Pyridoxal phosphate. Pyridoxine phosphate + Oxygen <=> Hydrogen peroxide + Pyridoxal phosphate (R00278, EC 1.4.3.5). Catalysed by pyridoxamine 5'-phosphate oxidase: pdxH (VI35_06105).

Guanine ribonucleotide biosynthesis, IMP => GDP,GTP (module M00050, partly present):
Step 1: IMP <=> Xanthosine 5'-phosphate. IMP + NAD+ + H2O <=> Xanthosine 5'-phosphate + NADH + H+ (R01130, EC 1.1.1.205). Catalysed by IMP dehydrogenase: VI35_09785.
Step 2: Xanthosine 5'-phosphate <=> GMP. ATP + Xanthosine 5'-phosphate + Ammonia <=> AMP + Diphosphate + GMP (R01230, EC 6.3.5.2). Catalysed by GMP synthase (glutamine-hydrolysing): VI35_09790. Alternatively: ATP + Xanthosine 5'-phosphate + L-Glutamine + H2O <=> AMP + Diphosphate + GMP + L-Glutamate (R01231, EC 6.3.5.2). Catalysed by GMP synthase (glutamine-hydrolysing): VI35_09790.
Step 3: GMP <=> GDP. Reaction R00332.
Step 4: GDP <=> GTP. ATP + GDP <=> ADP + GTP (R00330, EC 2.7.4.6). Catalysed by nucleoside-diphosphate kinase: VI35_12310.

NAD biosynthesis, aspartate => quinolinate => NAD (module M00115, partly present):
Step 1: L-Aspartate <=> Iminoaspartate. L-Aspartate + Oxygen <=> Iminoaspartate + Hydrogen peroxide (R00481, EC 1.4.3.16). Catalysed by L-aspartate oxidase: VI35_03260.
Step 2: Iminoaspartate <=> Quinolinate. Quinolinate + 2 H2O + Orthophosphate <=> Iminoaspartate + Glycerone phosphate (R04292, EC 2.5.1.72). Catalysed by quinolinate synthase: VI35_17240.
Step 3: Quinolinate <=> Nicotinate D-ribonucleotide. Nicotinate D-ribonucleotide + Diphosphate + CO2 <=> Quinolinate + 5-Phospho-alpha-D-ribose 1-diphosphate (R03348, EC 2.4.2.19). Catalysed by nicotinate-nucleotide pyrophosphorylase (carboxylating): VI35_02335.
Step 4: Nicotinate D-ribonucleotide <=> Deamino-NAD+. ATP + Nicotinate D-ribonucleotide <=> Diphosphate + Deamino-NAD+ (R03005, EC 2.7.7.18). Catalysed by nicotinate-nucleotide adenylyltransferase: VI35_05075.
Step 5: Deamino-NAD+ <=> NAD+. Reaction R00189 or R00257.

Pantothenate biosynthesis, valine/L-aspartate => pantothenate (module M00119, partly present):
Step 1: L-Valine <=> 3-Methyl-2-oxobutanoic acid. Reaction R01214 (VI35_00600), as in step 5 of module M00019.
Step 2: 3-Methyl-2-oxobutanoic acid <=> 2-Dehydropantoate. 5,10-Methylenetetrahydrofolate + 3-Methyl-2-oxobutanoic acid + H2O <=> Tetrahydrofolate + 2-Dehydropantoate (R01226, EC 2.1.2.11). Catalysed by 3-methyl-2-oxobutanoate hydroxymethyltransferase: panB (VI35_03640).
Step 3: 2-Dehydropantoate <=> (R)-Pantoate. (R)-Pantoate + NADP+ <=> 2-Dehydropantoate + NADPH + H+ (R02472, EC 1.1.1.169). Catalysed by 2-dehydropantoate 2-reductase: VI35_15780.
Step 4: New starting compound: L-Aspartate <=> beta-Alanine. L-Aspartate <=> beta-Alanine + CO2 (R00489, EC 4.1.1.15). Catalysed by glutamate decarboxylase: VI35_03850.
Step 5: (R)-Pantoate + beta-Alanine <=> Pantothenate. Reaction R02473.

Assimilatory sulfate reduction, sulfate => H2S (module M00176, partly present):
Step 1: Sulfate <=> Adenylyl sulfate. ATP + Sulfate <=> Diphosphate + Adenylyl sulfate (R00529, EC 2.7.7.4). Catalysed by sulfate adenylyltransferase subunit 1: VI35_03525; sulfate adenylyltransferase subunit 2: VI35_03520.
Step 2: Adenylyl sulfate <=> 3'-Phosphoadenylyl sulfate. ATP + Adenylyl sulfate <=> ADP + 3'-Phosphoadenylyl sulfate (R00509, EC 2.7.1.25). Catalysed by adenylylsulfate kinase: cysC (VI35_03535).
Step 3: 3'-Phosphoadenylyl sulfate <=> Sulfite. Thioredoxin + 3'-Phosphoadenylyl sulfate <=> Thioredoxin disulfide + Sulfite + Adenosine 3',5'-bisphosphate (R02021, EC 1.8.4.8). Catalysed by phosphoadenosine phosphosulfate reductase: VI35_04570.
Step 4: Sulfite <=> Hydrogen sulfide. Hydrogen sulfide + 3 NADP+ + 3 H2O <=> Sulfite + 3 NADPH + 3 H+ (R00858, EC 1.8.1.2). Catalysed by sulfite reductase (NADPH) flavoprotein alpha-component: VI35_04580.

Leucine biosynthesis, 2-oxoisovalerate => 2-oxoisocaproate (module M00432, partly present):
Step 1: 3-Methyl-2-oxobutanoic acid + Acetyl-CoA <=> alpha-Isopropylmalate. alpha-Isopropylmalate + CoA <=> Acetyl-CoA + 3-Methyl-2-oxobutanoic acid + H2O (R01213, EC 2.3.3.13). Catalysed by 2-isopropylmalate synthase: leuA (VI35_13105), VI35_16790.
Step 2: alpha-Isopropylmalate => (2R,3S)-3-Isopropylmalate. alpha-Isopropylmalate <=> 2-Isopropylmaleate + H2O (R03968, EC 4.2.1.33). Catalysed by 3-isopropylmalate/(R)-2-methylmalate dehydratase small subunit: leuD (VI35_16805). Then: (2R,3S)-3-Isopropylmalate <=> 2-Isopropylmaleate + H2O (R04001, EC 4.2.1.33). Catalysed by 3-isopropylmalate/(R)-2-methylmalate dehydratase small subunit: leuD.
Step 3: (2R,3S)-3-Isopropylmalate <=> 4-Methyl-2-oxopentanoate. (2R,3S)-3-Isopropylmalate + NAD+ <=> (2S)-2-Isopropyl-3-oxosuccinate + NADH + H+ (R04426, EC 1.1.1.85). Catalysed by 3-isopropylmalate dehydrogenase: leuB (VI35_16795). Then: 4-Methyl-2-oxopentanoate + CO2 <=> (2S)-2-Isopropyl-3-oxosuccinate (R01652). Non-enzymatic.

Fatty acid biosynthesis, initiation (module M00082, partly present):
Step 1: Acetyl-CoA <=> Malonyl-CoA. ATP + Acetyl-CoA + HCO3- <=> ADP + Orthophosphate + Malonyl-CoA (R00742, EC 6.4.1.2). Catalysed by acetyl-CoA carboxylase, biotin carboxylase subunit: accC (VI35_04690); acetyl-CoA carboxylase carboxyl transferase subunit alpha: VI35_15465; acetyl-CoA carboxylase biotin carboxyl carrier protein: accB (VI35_04695).
Step 2: Malonyl-CoA <=> Malonyl-[acyl-carrier protein]. Malonyl-CoA + Acyl-carrier protein <=> CoA + Malonyl-[acyl-carrier protein] (R01626, EC 2.3.1.39). Catalysed by [acyl-carrier-protein] S-malonyltransferase: fabD (VI35_10800).
Step 3: From the substrate of step 1: Acetyl-CoA <=> Acetyl-[acyl-carrier protein]. Reaction R01624.
Step 4: Acetyl-[acyl-carrier protein] + Malonyl-[acyl-carrier protein] <=> Acetoacetyl-[acp]. Reaction R04355 (VI35_09420, fabF), as in step 1 of module M00083.
- Alternative to steps 3-4: Acetyl-CoA + Malonyl-[acyl-carrier protein] <=> Acetoacetyl-[acp]. Acetyl-CoA + Malonyl-[acyl-carrier protein] <=> Acetoacetyl-[acp] + CoA + CO2 (R10707, EC 2.3.1.180). Catalysed by 3-oxoacyl-[acyl-carrier-protein] synthase III: VI35_10795.

Arginine succinyltransferase pathway, arginine => glutamate (module M00879, partly present):
Step 1: L-Arginine <=> N2-Succinyl-L-arginine. Succinyl-CoA + L-Arginine <=> CoA + N2-Succinyl-L-arginine (R00832, EC 2.3.1.109). Catalysed by arginine N-succinyltransferase: astA (VI35_05435).
Step 2: N2-Succinyl-L-arginine <=> N2-Succinyl-L-ornithine. N2-Succinyl-L-arginine + 2 H2O <=> N2-Succinyl-L-ornithine + CO2 + 2 Ammonia (R04189, EC 3.5.3.23). Catalysed by succinylarginine dihydrolase: astB (VI35_05785).
Step 3: N2-Succinyl-L-ornithine <=> N-Succinyl-L-glutamate 5-semialdehyde. Reaction R04217.
Step 4: N-Succinyl-L-glutamate 5-semialdehyde <=> N-Succinyl-L-glutamate. N-Succinyl-L-glutamate 5-semialdehyde + NAD+ + H2O <=> N-Succinyl-L-glutamate + NADH + H+ (R05049, EC 1.2.1.71). Catalysed by succinylglutamic semialdehyde dehydrogenase: astD (VI35_05440).
Step 5: N-Succinyl-L-glutamate <=> L-Glutamate. N-Succinyl-L-glutamate + H2O <=> L-Glutamate + Succinate (R00411, EC 3.5.1.96). Catalysed by succinylglutamate desuccinylase: astE (VI35_13765).

Adenine ribonucleotide degradation, AMP => Urate (module M00958, partly present):
Step 1: AMP <=> IMP. Reaction R00181.
Step 2: IMP <=> Inosine. IMP + H2O <=> Inosine + Orthophosphate (R01126, EC 3.1.3.5, 3.1.3.-). Catalysed by 5'-nucleotidase: VI35_09400; 5'-nucleotidase: VI35_12665; 5'-nucleotidase / UDP-sugar diphosphatase: ushA (VI35_16260); GMP/IMP 5'-nucleotidase: VI35_02910.
Step 3: From the substrate of step 1: AMP <=> Adenosine. AMP + H2O <=> Adenosine + Orthophosphate (R00183, EC 3.1.3.5). Catalysed by 5'-nucleotidase: VI35_09400; 5'-nucleotidase: VI35_12665; 5'-nucleotidase / UDP-sugar diphosphatase: ushA.
Step 4: Adenosine <=> Inosine. Adenosine + H2O <=> Inosine + Ammonia (R01560, EC 3.5.4.4). Catalysed by adenosine deaminase: VI35_20075; purine-nucleoside/S-methyl-5'-thioadenosine phosphorylase / adenosine deaminase: VI35_01115.
Step 5: Inosine <=> Hypoxanthine. Inosine + Orthophosphate <=> Hypoxanthine + alpha-D-Ribose 1-phosphate (R01863, EC 2.4.2.1). Catalysed by purine-nucleoside phosphorylase: deoD (VI35_18315); purine-nucleoside/S-methyl-5'-thioadenosine phosphorylase / adenosine deaminase: VI35_01115; purine/pyrimidine-nucleoside phosphorylase: VI35_10355.
Step 6: Hypoxanthine <=> Xanthine. Reaction R01768 or R01769.
Step 7: Xanthine <=> Urate. Reaction R02103 or R02107.

Phenylalanine biosynthesis, chorismate => phenylpyruvate => phenylalanine (module M00024, partly present):
Step 1: Chorismate <=> Prephenate (R01715, EC 5.4.99.5). Catalysed by chorismate mutase / prephenate dehydratase: pheA (VI35_15960); chorismate mutase / prephenate dehydrogenase: tyrA (VI35_07155).
Step 2: Prephenate <=> Phenylpyruvate. Prephenate <=> Phenylpyruvate + H2O + CO2 (R01373, EC 4.2.1.51). Catalysed by chorismate mutase / prephenate dehydratase: pheA.
Step 3: Phenylpyruvate <=> L-Phenylalanine. L-Phenylalanine + 2-Oxoglutarate <=> Phenylpyruvate + L-Glutamate (R00694, EC 2.6.1.1, 2.6.1.9). Catalysed by aspartate aminotransferase: VI35_13375; histidinol-phosphate aminotransferase: VI35_10550.

Methionine degradation (module M00035, partly present):
Step 1: L-Methionine <=> S-Adenosyl-L-methionine. Orthophosphate + Diphosphate + S-Adenosyl-L-methionine <=> ATP + L-Methionine + H2O (R00177, EC 2.5.1.6). Catalysed by S-adenosylmethionine synthetase: VI35_05685.
Step 2: S-Adenosyl-L-methionine <=> S-Adenosyl-L-homocysteine. S-Adenosyl-L-methionine + DNA cytosine <=> S-Adenosyl-L-homocysteine + 5-Methylcytosine in DNA (R04858, EC 2.1.1.37). Catalysed by DNA (cytosine-5)-methyltransferase 1: VI35_06990.
Step 3: S-Adenosyl-L-homocysteine <=> L-Homocysteine. S-Adenosyl-L-homocysteine + H2O <=> Adenosine + L-Homocysteine (R00192, EC 3.13.2.1). Catalysed by adenosylhomocysteinase: VI35_06940.
Step 4: L-Serine + L-Homocysteine <=> L-Cystathionine. Reaction R01290.

Biotin biosynthesis, pimeloyl-ACP/CoA => biotin (module M00123, partly present):
Step 1: Pimeloyl-[acyl-carrier protein] <=> 8-Amino-7-oxononanoate. Reaction R10124.
Step 2: New starting compound: Pimeloyl-CoA <=> 8-Amino-7-oxononanoate. Reaction R03210.
Step 3: 8-Amino-7-oxononanoate <=> 7,8-Diaminononanoate. S-Adenosyl-L-methionine + 8-Amino-7-oxononanoate <=> S-Adenosyl-4-methylthio-2-oxobutanoate + 7,8-Diaminononanoate (R03231, EC 2.6.1.62). Catalysed by adenosylmethionine---8-amino-7-oxononanoate aminotransferase: VI35_06355.
Step 4: 7,8-Diaminononanoate <=> Dethiobiotin. ATP + 7,8-Diaminononanoate + CO2 <=> ADP + Orthophosphate + Dethiobiotin (R03182, EC 6.3.3.3). Catalysed by dethiobiotin synthetase: bioD (VI35_06375).
Step 5: Dethiobiotin <=> Biotin. Dethiobiotin + Sulfur donor + 2 S-Adenosyl-L-methionine + 2 e- + 2 H+ <=> Biotin + 2 L-Methionine + 2 5'-Deoxyadenosine (R01078, EC 2.8.1.6). Catalysed by biotin synthase: bioB (VI35_06360).

Glycine cleavage system (module M00621, partly present):
Step 1: Glycine + Lipoylprotein <=> [Protein]-S8-aminomethyldihydrolipoyllysine + CO2. Reaction R03425.
Step 2: [Protein]-S8-aminomethyldihydrolipoyllysine + Tetrahydrofolate <=> Dihydrolipoylprotein + 5,10-Methylenetetrahydrofolate + Ammonia (R04125, EC 2.1.2.10). Catalysed by glycine cleavage system T protein (aminomethyltransferase): gcvT (VI35_12465).
Step 3: Dihydrolipoylprotein <=> Lipoylprotein. Dihydrolipoylprotein + NAD+ <=> Lipoylprotein + NADH + H+ (R03815, EC 1.8.1.4). Catalysed by dihydrolipoyl dehydrogenase: lpdA.
Step 4: From the substrate of step 2: Glycine + Tetrahydrofolate <=> Ammonia + 5,10-Methylenetetrahydrofolate. Glycine + Tetrahydrofolate + NAD+ <=> 5,10-Methylenetetrahydrofolate + Ammonia + CO2 + NADH + H+ (R01221, EC 1.4.1.27). Catalysed by dihydrolipoyl dehydrogenase: lpdA; glycine cleavage system T protein (aminomethyltransferase): gcvT; glycine cleavage system H protein: gcvH (VI35_12460).

Galacturonate degradation, bacteria, galacturonate => pyruvate + glyceraldehyde-3P (module M00631, partly present):
Step 1: D-Galacturonate <=> D-Tagaturonate (R01983, EC 5.3.1.12). Catalysed by glucuronate isomerase: VI35_06175.
Step 2: D-Tagaturonate <=> D-Altronate. D-Altronate + NAD+ <=> D-Tagaturonate + NADH + H+ (R02555, EC 1.1.1.58). Catalysed by tagaturonate reductase: VI35_06170.
Step 3: D-Altronate <=> 2-Dehydro-3-deoxy-D-gluconate. Reaction R01540.
Step 4: 2-Dehydro-3-deoxy-D-gluconate <=> 2-Dehydro-3-deoxy-6-phospho-D-gluconate. ATP + 2-Dehydro-3-deoxy-D-gluconate <=> ADP + 2-Dehydro-3-deoxy-6-phospho-D-gluconate (R01541, EC 2.7.1.45). Catalysed by 2-dehydro-3-deoxygluconokinase: VI35_06155.
Step 5: 2-Dehydro-3-deoxy-6-phospho-D-gluconate <=> Pyruvate + D-Glyceraldehyde 3-phosphate. Reaction R05605.

Cysteine biosynthesis, methionine => cysteine (module M00609, partly present):
Step 1: L-Methionine <=> S-Adenosyl-L-methionine. Reaction R00177 (VI35_05685), as in step 1 of module M00035.
Step 2: S-Adenosyl-L-methionine <=> S-Adenosyl-L-homocysteine. Reaction R10404.
Step 3: S-Adenosyl-L-homocysteine <=> S-Ribosyl-L-homocysteine. S-Adenosyl-L-homocysteine + H2O <=> S-Ribosyl-L-homocysteine + Adenine (R00194, EC 3.2.2.9). Catalysed by adenosylhomocysteine nucleosidase: VI35_07495.
Step 4: S-Ribosyl-L-homocysteine <=> L-Homocysteine. S-Ribosyl-L-homocysteine <=> (S)-4,5-Dihydroxypentane-2,3-dione + L-Homocysteine (R01291, EC 4.4.1.21). Catalysed by S-ribosylhomocysteine lyase: VI35_17795.
Step 5: L-Homocysteine <=> L-Cystathionine. Reaction R10305.
Step 6: L-Cystathionine <=> L-Cysteine. Reaction R01001.

Glycogen biosynthesis, glucose-1P => glycogen/starch (module M00854, partly present):
Step 1: D-Glucose 1-phosphate <=> UDP-glucose. Reaction R00289 (galU), as in step 3 of module M00549.
Step 2: UDP-glucose <=> Amylose. Reaction R00292.
Step 3: From the substrate of step 1: D-Glucose 1-phosphate <=> ADP-glucose. ATP + D-Glucose 1-phosphate <=> Diphosphate + ADP-glucose (R00948, EC 2.7.7.27). Catalysed by glucose-1-phosphate adenylyltransferase: glgC (VI35_02690), glgC (VI35_08660).
Step 4: ADP-glucose <=> Amylose. ADP-glucose + Amylose <=> ADP + Amylose (R02421, EC 2.4.1.21). Catalysed by starch synthase: VI35_02685.
Step 5: Amylose <=> Starch. Reaction R02110.

Guanine ribonucleotide degradation, GMP => Urate (module M00959, partly present):
Step 1: GMP <=> Guanosine. GMP + H2O <=> Guanosine + Orthophosphate (R01227, EC 3.1.3.5, 3.1.3.-). Catalysed by 5'-nucleotidase: VI35_09400; 5'-nucleotidase: VI35_12665; 5'-nucleotidase / UDP-sugar diphosphatase: ushA; GMP/IMP 5'-nucleotidase: VI35_02910.
Step 2: Guanosine <=> Guanine. Guanosine + Orthophosphate <=> Guanine + alpha-D-Ribose 1-phosphate (R02147, EC 2.4.2.1). Catalysed by purine-nucleoside phosphorylase: deoD; purine-nucleoside/S-methyl-5'-thioadenosine phosphorylase / adenosine deaminase: VI35_01115; purine/pyrimidine-nucleoside phosphorylase: VI35_10355.
Step 3: Guanine <=> Xanthine. Guanine + H2O <=> Xanthine + Ammonia (R01676, EC 3.5.4.3). Catalysed by guanine deaminase: VI35_07030.
Step 4: Xanthine <=> Urate. Reaction R02103 or R02107.

Thiamine salvage pathway, HMP/HET => TMP (module M00899, partly present):
Step 1: 5-(2-Hydroxyethyl)-4-methylthiazole <=> 4-Methyl-5-(2-phosphooxyethyl)thiazole. Reaction R04448.
Step 2: New starting compound: 4-Amino-5-hydroxymethyl-2-methylpyrimidine <=> 4-Amino-2-methyl-5-(phosphooxymethyl)pyrimidine. ATP + 4-Amino-5-hydroxymethyl-2-methylpyrimidine <=> ADP + 4-Amino-2-methyl-5-(phosphooxymethyl)pyrimidine (R03471, EC 2.7.1.49). Catalysed by hydroxymethylpyrimidine kinase / phosphomethylpyrimidine kinase / thiamine-phosphate diphosphorylase: VI35_19250.
Step 3: 4-Amino-2-methyl-5-(phosphooxymethyl)pyrimidine <=> 4-Amino-5-hydroxymethyl-2-methylpyrimidine diphosphate. Reaction R04509 (VI35_19250), as in step 7 of module M00127.
Step 4: 4-Amino-5-hydroxymethyl-2-methylpyrimidine diphosphate + 4-Methyl-5-(2-phosphooxyethyl)thiazole <=> Thiamin monophosphate. 4-Amino-5-hydroxymethyl-2-methylpyrimidine diphosphate + 4-Methyl-5-(2-phosphooxyethyl)thiazole <=> Diphosphate + Thiamin monophosphate (R03223, EC 2.5.1.3). Catalysed by hydroxymethylpyrimidine kinase / phosphomethylpyrimidine kinase / thiamine-phosphate diphosphorylase: VI35_19250.

CMP-Pse5Ac7Ac biosynthesis, UDP-GlcNAc => CMP-Pse5Ac7Ac (module M01007, partly present):
Step 1: UDP-N-acetyl-alpha-D-glucosamine <=> UDP-2-acetamido-2,6-dideoxy-beta-L-arabino-hexos-4-ulose. Reaction R09697 (pseB, VI35_13890), as in step 1 of module M01008.
Step 2: UDP-2-acetamido-2,6-dideoxy-beta-L-arabino-hexos-4-ulose <=> UDP-4-amino-4,6-dideoxy-N-acetyl-beta-L-altrosamine. Reaction R09825.
Step 3: UDP-4-amino-4,6-dideoxy-N-acetyl-beta-L-altrosamine <=> UDP-2,4-bis(acetamido)-2,4,6-trideoxy-beta-L-altropyranose. UDP-4-amino-4,6-dideoxy-N-acetyl-beta-L-altrosamine + Acetyl-CoA <=> UDP-2,4-bis(acetamido)-2,4,6-trideoxy-beta-L-altropyranose + CoA (R09842, EC 2.3.1.202). Catalysed by UDP-4-amino-4,6-dideoxy-N-acetyl-beta-L-altrosamine N-acetyltransferase: pseH (VI35_07450).
Step 4: UDP-2,4-bis(acetamido)-2,4,6-trideoxy-beta-L-altropyranose <=> 2,4-Bis(acetamido)-2,4,6-trideoxy-beta-L-altropyranose. Reaction R09834.
Step 5: 2,4-Bis(acetamido)-2,4,6-trideoxy-beta-L-altropyranose <=> Pseudaminic acid. 2,4-Bis(acetamido)-2,4,6-trideoxy-beta-L-altropyranose + Phosphoenolpyruvate + H2O <=> Pseudaminic acid + Orthophosphate (R09841, EC 2.5.1.97). Catalysed by pseudaminic acid synthase: pseI (VI35_07445).
Step 6: Pseudaminic acid <=> CMP-pseudaminic acid. Reaction R09843.

UDP-MurNAc biosynthesis, anhMurNAc => UDP-MurNAc (module M00996, partly present):
Step 1: 1,6-Anhydro-N-acetyl-beta-muramate <=> N-Acetylmuramic acid 6-phosphate. ATP + 1,6-Anhydro-N-acetyl-beta-muramate + H2O <=> ADP + N-Acetylmuramic acid 6-phosphate (R12755, EC 2.7.1.170). Catalysed by anhydro-N-acetylmuramic acid kinase: VI35_05720.
Step 2: N-Acetylmuramic acid 6-phosphate <=> N-Acetylmuramate. N-Acetylmuramic acid 6-phosphate + H2O <=> N-Acetylmuramate + Orthophosphate (R11785, EC 3.1.3.105). Catalysed by N-acetyl-D-muramate 6-phosphate phosphatase: VI35_11155.
Step 3: N-Acetylmuramate <=> N-Acetylmuramic acid alpha-1-phosphate. N-Acetylmuramate + ATP <=> N-Acetylmuramic acid alpha-1-phosphate + ADP (R11024, EC 2.7.1.221). Catalysed by N-acetylmuramate 1-kinase: VI35_16490.
Step 4: N-Acetylmuramic acid alpha-1-phosphate <=> UDP-N-acetylmuramate. Reaction R11025.

Serine biosynthesis, glycerate-3P => serine (module M00020, partly present):
Step 1: 3-Phospho-D-glycerate <=> 3-Phosphonooxypyruvate. 3-Phospho-D-glycerate + NAD+ <=> 3-Phosphonooxypyruvate + NADH + H+ (R01513, EC 1.1.1.95). Catalysed by D-3-phosphoglycerate dehydrogenase / 2-oxoglutarate reductase: VI35_13140.
Step 2: 3-Phosphonooxypyruvate <=> O-Phospho-L-serine. Reaction R04173.
Step 3: O-Phospho-L-serine <=> L-Serine. O-Phospho-L-serine + H2O <=> L-Serine + Orthophosphate (R00582, EC 3.1.3.3). Catalysed by phosphoserine phosphatase: serB (VI35_18300).

C10-C20 isoprenoid biosynthesis, bacteria (module M00364, partly present):
Step 1: Dimethylallyl diphosphate + Isopentenyl diphosphate <=> Geranyl diphosphate. Dimethylallyl diphosphate + Isopentenyl diphosphate <=> Diphosphate + Geranyl diphosphate (R01658, EC 2.5.1.1). Catalysed by farnesyl diphosphate synthase: VI35_04805.
Step 2: Geranyl diphosphate + Isopentenyl diphosphate <=> trans,trans-Farnesyl diphosphate. Geranyl diphosphate + Isopentenyl diphosphate <=> Diphosphate + trans,trans-Farnesyl diphosphate (R02003, EC 2.5.1.10). Catalysed by farnesyl diphosphate synthase: VI35_04805.
Step 3: trans,trans-Farnesyl diphosphate + Isopentenyl diphosphate <=> Geranylgeranyl diphosphate. Reaction R02061.

Polyamine biosynthesis, arginine => agmatine => putrescine => spermidine (module M00133, partly present):
Step 1: L-Arginine <=> Agmatine. L-Arginine <=> Agmatine + CO2 (R00566, EC 4.1.1.19). Catalysed by arginine decarboxylase: VI35_06965.
Step 2: Agmatine <=> Putrescine. Reaction R01157.
Step 3: New starting compound: S-Adenosyl-L-methionine <=> S-Adenosylmethioninamine. Reaction R00178.
Step 4: S-Adenosylmethioninamine + Putrescine <=> Spermidine. S-Adenosylmethioninamine + Putrescine <=> 5'-Methylthioadenosine + Spermidine (R01920, EC 2.5.1.16). Catalysed by spermidine synthase: VI35_20035.

Proline biosynthesis, glutamate => proline (module M00015, partly present):
Step 1: L-Glutamate <=> L-Glutamyl 5-phosphate. Reaction R00239.
Step 2: L-Glutamyl 5-phosphate <=> L-Glutamate 5-semialdehyde. L-Glutamate 5-semialdehyde + Orthophosphate + NADP+ <=> L-Glutamyl 5-phosphate + NADPH + H+ (R03313, EC 1.2.1.41). Catalysed by glutamate-5-semialdehyde dehydrogenase: VI35_04440.
Step 3: L-Glutamate 5-semialdehyde <=> (S)-1-Pyrroline-5-carboxylate. L-Glutamate 5-semialdehyde <=> (S)-1-Pyrroline-5-carboxylate + H2O (R03314). Non-enzymatic.
Step 4: (S)-1-Pyrroline-5-carboxylate <=> L-Proline. L-Proline + NADP+ <=> (S)-1-Pyrroline-5-carboxylate + NADPH + H+ (R01251, EC 1.5.1.2). Catalysed by pyrroline-5-carboxylate reductase: VI35_18125.

Acylglycerol degradation (module M00098, partly present):
Step 1: Triacylglycerol <=> 1,2-Diacyl-sn-glycerol. Triacylglycerol + H2O <=> 1,2-Diacyl-sn-glycerol + Fatty acid (R02250, EC 3.1.1.3). Catalysed by triacylglycerol lipase: VI35_18910.
Step 2: 1,2-Diacyl-sn-glycerol <=> 1-Acylglycerol. 1,2-Diacyl-sn-glycerol + H2O <=> 1-Acylglycerol + Fatty acid (R02687, EC 3.1.1.3). Catalysed by triacylglycerol lipase: VI35_18910.
Step 3: 1-Acylglycerol <=> Glycerol. Reaction R01351.

GDP-DDmanHep biosynthesis, sedoheptulose-7P => GDP-DDmanHep (module M01028, partly present):
Step 1: Sedoheptulose 7-phosphate <=> D-glycero-alpha-D-manno-Heptose 7-phosphate (R09769, EC 5.3.1.28). Catalysed by D-sedoheptulose 7-phosphate isomerase: gmhA.
Step 2: D-glycero-alpha-D-manno-Heptose 7-phosphate <=> D-glycero-alpha-D-manno-Heptose 1,7-bisphosphate. Reaction R09770.
Step 3: D-glycero-alpha-D-manno-Heptose 1,7-bisphosphate <=> D-glycero-alpha-D-manno-Heptose 1-phosphate. D-glycero-alpha-D-manno-Heptose 1,7-bisphosphate + H2O <=> D-glycero-alpha-D-manno-Heptose 1-phosphate + Orthophosphate (R09771, EC 3.1.3.83). Catalysed by D-glycero-D-manno-heptose 1,7-bisphosphate phosphatase: VI35_01370.
Step 4: D-glycero-alpha-D-manno-Heptose 1-phosphate <=> GDP-D-glycero-alpha-D-manno-heptose. Reaction R09772.

Further reactions:
- 3-Oxopropanoate <=> 3-Hydroxypropanoate. 3-Hydroxypropanoate + NADP+ <=> 3-Oxopropanoate + NADPH + H+ (R09289, EC 1.1.1.-). Catalysed by 3-hydroxy acid dehydrogenase / malonic semialdehyde reductase: VI35_18965.
- (S)-Methylmalonyl-CoA <=> (R)-Methylmalonyl-CoA. (R)-Methylmalonyl-CoA <=> (S)-Methylmalonyl-CoA (R02765, EC 5.1.99.1). Catalysed by methylmalonyl-CoA/ethylmalonyl-CoA epimerase: VI35_00695.
- OPC8-CoA <=> trans-2-Enoyl-OPC8-CoA. OPC8-CoA + FAD <=> trans-2-Enoyl-OPC8-CoA + FADH2 (R07888, EC 1.3.3.6). Catalysed by acyl-CoA oxidase: VI35_08295.
- 3-Oxo-OPC8-CoA <=> OPC6-CoA. OPC6-CoA + Acetyl-CoA <=> CoA + 3-Oxo-OPC8-CoA (R07891, EC 2.3.1.16). Catalysed by acetyl-CoA acyltransferase: fadI, VI35_20685.
- OPC6-CoA <=> trans-2-Enoyl-OPC6-CoA. OPC6-CoA + FAD <=> trans-2-Enoyl-OPC6-CoA + FADH2 (R07892, EC 1.3.3.6). Catalysed by acyl-CoA oxidase: VI35_08295.
- 3-Oxo-OPC6-CoA <=> OPC4-CoA. OPC4-CoA + Acetyl-CoA <=> CoA + 3-Oxo-OPC6-CoA (R07895, EC 2.3.1.16). Catalysed by acetyl-CoA acyltransferase: fadI, VI35_20685.
- OPC4-CoA <=> trans-2-Enoyl-OPC4-CoA. OPC4-CoA + FAD <=> trans-2-Enoyl-OPC4-CoA + FADH2 (R07896, EC 1.3.3.6). Catalysed by acyl-CoA oxidase: VI35_08295.
- 3-Oxo-OPC4-CoA <=> (+)-7-Isojasmonic acid CoA. (+)-7-Isojasmonic acid CoA + Acetyl-CoA <=> CoA + 3-Oxo-OPC4-CoA (R07899, EC 2.3.1.16). Catalysed by acetyl-CoA acyltransferase: fadI, VI35_20685.
- (2S)-Ethylmalonyl-CoA <=> (2R)-Ethylmalonyl-CoA (R09979, EC 5.1.99.1). Catalysed by methylmalonyl-CoA/ethylmalonyl-CoA epimerase: VI35_00695.
- 2-Oxoglutarate <=> L-Glutamate. L-Glutamate + NADP+ + H2O <=> 2-Oxoglutarate + Ammonia + NADPH + H+ (R00248, EC 1.4.1.13, 1.4.1.4). Catalysed by glutamate dehydrogenase (NADP+): VI35_07015; glutamate synthase (NADPH) large chain: VI35_13015; glutamate synthase (NADPH) small chain: VI35_13020.
- 5'-Methylthioadenosine <=> 5-Methylthio-D-ribose. 5'-Methylthioadenosine + H2O <=> Adenine + 5-Methylthio-D-ribose (R01401, EC 3.2.2.9). Catalysed by adenosylhomocysteine nucleosidase: VI35_07495.
- 5'-Methylthioadenosine <=> S-Methyl-5-thio-D-ribose 1-phosphate. 5'-Methylthioadenosine + Orthophosphate <=> Adenine + S-Methyl-5-thio-D-ribose 1-phosphate (R01402, EC 2.4.2.28). Catalysed by purine-nucleoside/S-methyl-5'-thioadenosine phosphorylase / adenosine deaminase: VI35_01115.
- trans-Anhydromevalonate 5-phosphate <=> Isopentenyl phosphate. trans-Anhydromevalonate 5-phosphate <=> Isopentenyl phosphate + CO2 (R12895, EC 4.1.1.126). Catalysed by flavin prenyltransferase: VI35_03605.
- 5-Aminopentanoate <=> 5-Oxopentanoate. 5-Aminopentanoate + 2-Oxoglutarate <=> 5-Oxopentanoate + L-Glutamate (R02274, EC 2.6.1.48). Catalysed by 4-aminobutyrate aminotransferase / (S)-3-amino-2-methylpropionate transaminase / 5-aminovalerate transaminase: gabT.
- 5-Oxopentanoate <=> Glutarate. 5-Oxopentanoate + NAD+ + H2O <=> Glutarate + NADH + H+ (R02401, EC 1.2.1.20). Catalysed by succinate-semialdehyde dehydrogenase / glutarate-semialdehyde dehydrogenase: gabD.
- L-Lysine <=> D-Lysine (R00460, EC 5.1.1.10). Catalysed by amino-acid racemase: VI35_17105; amino-acid racemase: alr (VI35_07685).
- L-2-Aminoadipate <=> 2-Oxoadipate. L-2-Aminoadipate + 2-Oxoglutarate <=> 2-Oxoadipate + L-Glutamate (R01939, EC 2.6.1.39). Catalysed by 2-aminoadipate transaminase: VI35_04100.
- 2-Phosphoglycolate <=> Glycolate. 2-Phosphoglycolate + H2O <=> Glycolate + Orthophosphate (R01334, EC 3.1.3.18). Catalysed by phosphoglycolate phosphatase: VI35_05410.
- Glyoxylate + L-Glutamate <=> 2-Oxoglutarate + Glycine. Glycine + 2-Oxoglutarate <=> Glyoxylate + L-Glutamate (R00372, EC 2.6.1.-). Catalysed by 2-aminoadipate transaminase: VI35_04100.
- Glyoxylate <=> Glycine. L-Alanine + Glyoxylate <=> Pyruvate + Glycine (R00369, EC 2.6.1.-). Catalysed by 2-aminoadipate transaminase: VI35_04100.
- Uridine <=> alpha-D-Ribose 1-phosphate. Uridine + Orthophosphate <=> Uracil + alpha-D-Ribose 1-phosphate (R01876, EC 2.4.2.2, 2.4.2.3). Catalysed by uridine phosphorylase: VI35_06235; purine/pyrimidine-nucleoside phosphorylase: VI35_10355.
- GTP <=> 2,5-Diamino-6-(5-phospho-D-ribosylamino)pyrimidin-4(3H)-one. GTP + 4 H2O <=> Formate + 2,5-Diamino-6-(5-phospho-D-ribosylamino)pyrimidin-4(3H)-one + 2 Orthophosphate (R00425, EC 3.5.4.25). Catalysed by GTP cyclohydrolase II: ribA (VI35_12060); 3,4-dihydroxy 2-butanone 4-phosphate synthase / GTP cyclohydrolase II: ribB (VI35_04755).
- 2,5-Diamino-6-(5-phospho-D-ribosylamino)pyrimidin-4(3H)-one <=> 5-Amino-6-(5'-phosphoribosylamino)uracil. 2,5-Diamino-6-(5-phospho-D-ribosylamino)pyrimidin-4(3H)-one + H2O <=> 5-Amino-6-(5'-phosphoribosylamino)uracil + Ammonia (R03459, EC 3.5.4.26). Catalysed by diaminohydroxyphosphoribosylaminopyrimidine deaminase / 5-amino-6-(5-phosphoribosylamino)uracil reductase: ribD (VI35_04745).
- 5-Amino-6-(5'-phosphoribosylamino)uracil <=> 5-Amino-6-(5'-phospho-D-ribitylamino)uracil. 5-Amino-6-(5'-phospho-D-ribitylamino)uracil + NADP+ <=> 5-Amino-6-(5'-phosphoribosylamino)uracil + NADPH + H+ (R03458, EC 1.1.1.193). Catalysed by diaminohydroxyphosphoribosylaminopyrimidine deaminase / 5-amino-6-(5-phosphoribosylamino)uracil reductase: ribD.
